BV (cumbof/muODE): PWY-8427
Organism: an organism or community that the file does not name
44 reactions and 6 genes.

- (R)-3-Hydroxybutanoyl-[acyl-carrier protein] -> H2O + But-2-enoyl-[acyl-carrier protein] in the cytosol. (3R)-3-Hydroxybutanoyl-[acyl-carrier-protein] hydro-lyase (EC 4.2.1.59), encoded by CP000139_1_102.
- (R)-3-Hydroxyacyl-[acyl-carrier protein] <-> H2O + But-2-enoyl-[acyl-carrier protein] in the cytosol. 3-hydroxyacyl-[acyl-carrier-protein] dehydratase (n-C4:0) (EC 4.2.1.59), encoded by CP000139_1_102.
- D-3-Hydroxyhexanoyl-[acp] <-> H2O + (2E)-Hexenoyl-[acp] in the cytosol. (3R)-3-Hydroxybutanoyl-[acyl-carrier-protein] hydro-lyase (EC 2.3.1.85, 2.3.1.86), encoded by CP000139_1_102 or CP000139_1_1513 or CP000139_1_2746 or CP000139_1_397 or CP000139_1_9.
- R-3-hydroxypalmitoyl-acyl-carrierprotein- <-> H2O + (2E)-Hexadecenoyl-[acp] in the cytosol. (3R)-3-Hydroxypalmitoyl-[acyl-carrier-protein] hydro-lyase (EC 2.3.1.85, 2.3.1.86), encoded by CP000139_1_102 or CP000139_1_1513 or CP000139_1_2746 or CP000139_1_397 or CP000139_1_9.
- (R)-3-Hydroxyoctanoyl-[acyl-carrier protein] -> H2O + (2E)-Octenoyl-[acp] in the cytosol. (3R)-3-Hydroxybutanoyl-[acyl-carrier-protein] hydro-lyase (EC 2.3.1.85, 2.3.1.86), encoded by CP000139_1_102 or CP000139_1_1513 or CP000139_1_2746 or CP000139_1_397 or CP000139_1_9.
- HMA <-> H2O + (2E)-Tetradecenoyl-[acp] in the cytosol. (3R)-3-Hydroxypalmitoyl-[acyl-carrier-protein] hydro-lyase (EC 2.3.1.85, 2.3.1.86), encoded by CP000139_1_102 or CP000139_1_1513 or CP000139_1_2746 or CP000139_1_397 or CP000139_1_9.
- NADP + R-3-hydroxypalmitoyl-acyl-carrierprotein- <-> H+ + NADPH + 3-oxohexadecanoyl-acp in the cytosol. (3R)-3-Hydroxypalmitoyl-[acyl-carrier-protein]:NADP+ oxidoreductase (EC 2.3.1.85, 2.3.1.86), encoded by CP000139_1_1022 or CP000139_1_1513 or CP000139_1_2746 or CP000139_1_397 or CP000139_1_9.
- NADP + D-3-Hydroxyhexanoyl-[acp] <-> H+ + NADPH + 3-Oxohexanoyl-[acp] in the cytosol. (3R)-3-Hydroxyhexanoyl-[acyl-carrier-protein]:NADP+ oxidoreductase (EC 2.3.1.85, 2.3.1.86), encoded by CP000139_1_1022 or CP000139_1_1513 or CP000139_1_2746 or CP000139_1_397 or CP000139_1_9.
- H+ + NADPH + 3-oxodecanoyl-acp -> NADP + (R)-3-Hydroxydecanoyl-[acyl-carrier protein] in the cytosol. (3R)-3-Hydroxydecanoyl-[acyl-carrier-protein]:NADP+ oxidoreductase (EC 2.3.1.85, 2.3.1.86), encoded by CP000139_1_1022 or CP000139_1_1513 or CP000139_1_2746 or CP000139_1_397 or CP000139_1_9.
- (R)-3-Hydroxydecanoyl-[acyl-carrier protein] <-> H2O + (2E)-Decenoyl-[acp] in the cytosol. (3R)-3-Hydroxybutanoyl-[acyl-carrier-protein] hydro-lyase (EC 2.3.1.85, 2.3.1.86), encoded by CP000139_1_102 or CP000139_1_1513 or CP000139_1_2746 or CP000139_1_397 or CP000139_1_9.
- NADP + (R)-3-Hydroxybutanoyl-[acyl-carrier protein] <-> H+ + NADPH + Acetoacetyl-ACP in the cytosol. (3R)-3-Hydroxybutanoyl-[acyl-carrier protein]:NADP+ oxidoreductase (EC 2.3.1.85, 2.3.1.86), encoded by CP000139_1_1022 or CP000139_1_1513 or CP000139_1_2746 or CP000139_1_397 or CP000139_1_9.
- NADP + D-3-Hydroxydodecanoyl-[acp] <-> H+ + NADPH + 3-oxododecanoyl-acp in the cytosol. (3R)-3-Hydroxydodecanoyl-[acyl-carrier-protein]:NADP+ oxidoreductase (EC 2.3.1.85, 2.3.1.86), encoded by CP000139_1_1022 or CP000139_1_1513 or CP000139_1_2746 or CP000139_1_397 or CP000139_1_9.
- NADP + (R)-3-Hydroxyoctanoyl-[acyl-carrier protein] <-> H+ + NADPH + 3-oxooctanoyl-acp in the cytosol. (3R)-3-Hydroxyoctanoyl-[acyl-carrier-protein]:NADP+ oxidoreductase (EC 2.3.1.85, 2.3.1.86), encoded by CP000139_1_1022 or CP000139_1_1513 or CP000139_1_2746 or CP000139_1_397 or CP000139_1_9.
- NADP + HMA <-> H+ + NADPH + 3-oxotetradecanoyl-acp in the cytosol. (3R)-3-Hydroxytetradecanoyl-[acyl-carrier-protein]:NADP+ oxidoreductase (EC 2.3.1.85, 2.3.1.86), encoded by CP000139_1_1022 or CP000139_1_1513 or CP000139_1_2746 or CP000139_1_397 or CP000139_1_9.
- H+ + NADPH + 4-methyl-3-oxo-hexanoyl-ACP <-> NADP + 4-methyl-3-hydroxy-hexanoyl-ACP in the cytosol. 4-methyl-3-oxo-hexanoyl-ACP:NADP+ oxidoreductase (EC 1.1.1.100), encoded by CP000139_1_1022 or CP000139_1_397.
- H+ + NADPH + 6-methyl-3-oxo-octanoyl-ACP <-> NADP + 6-methyl-3-hydroxy-octanoyl-ACP in the cytosol. 6-methyl-3-oxo-octanoyl-ACP:NADP+ oxidoreductase (EC 1.1.1.100), encoded by CP000139_1_1022 or CP000139_1_397.
- H+ + NADPH + 8-methyl-3-oxo-decanoyl-ACP <-> NADP + 8-methyl-3-hydroxy-decanoyl-ACP in the cytosol. 8-methyl-3-oxo-decanoyl-ACP:NADP+ oxidoreductase (EC 1.1.1.100), encoded by CP000139_1_1022 or CP000139_1_397.
- H+ + NADPH + 10-methyl-3-oxo-dodecanoyl-ACP <-> NADP + 10-methyl-3-hydroxy-dodecanoyl-ACP in the cytosol. 10-methyl-3-oxo-dodecanoyl-ACP:NADP+ oxidoreductase (EC 1.1.1.100), encoded by CP000139_1_1022 or CP000139_1_397.
- H+ + NADPH + 12-methyl-3-oxo-tetra-decanoyl-ACP <-> NADP + 12-methyl-3-hydroxy-tetra-decanoyl-ACP in the cytosol. 12-methyl-3-oxo-tetra-decanoyl-ACP:NADP+ oxidoreductase (EC 1.1.1.100), encoded by CP000139_1_1022 or CP000139_1_397.
- H+ + NADPH + 14-methyl-3-oxo-hexa-decanoyl-ACP <-> NADP + 14-methyl-3-hydroxy-hexa-decanoyl-ACP in the cytosol. 14-methyl-3-oxo-hexa-decanoyl-ACP:NADP+ oxidoreductase (EC 1.1.1.100), encoded by CP000139_1_1022 or CP000139_1_397.
- H+ + NADPH + 5-methyl-3-oxo-hexanoyl-ACP <-> NADP + 5-methyl-3-hydroxy-hexanoyl-ACP in the cytosol. 5-methyl-3-oxo-hexanoyl-ACP:NADP+ oxidoreductase (EC 1.1.1.100), encoded by CP000139_1_1022 or CP000139_1_397.
- H+ + NADPH + 7-methyl-3-oxo-octanoyl-ACP <-> NADP + 7-methyl-3-hydroxy-octanoyl-ACP in the cytosol. 7-methyl-3-oxo-octanoyl-ACP:NADP+ oxidoreductase (EC 1.1.1.100), encoded by CP000139_1_1022 or CP000139_1_397.
- H+ + NADPH + 9-methyl-3-oxo-decanoyl-ACP <-> NADP + 9-methyl-3-hydroxy-decanoyl-ACP in the cytosol. 9-methyl-3-oxo-decanoyl-ACP:NADP+ oxidoreductase (EC 1.1.1.100), encoded by CP000139_1_1022 or CP000139_1_397.
- H+ + NADPH + 11-methyl-3-oxo-dodecanoyl-ACP <-> NADP + 11-methyl-3-hydroxy-dodecanoyl-ACP in the cytosol. 11-methyl-3-oxo-dodecanoyl-ACP:NADP+ oxidoreductase (EC 1.1.1.100), encoded by CP000139_1_1022 or CP000139_1_397.
- H+ + NADPH + 13-methyl-3-oxo-tetra-decanoyl-ACP <-> NADP + 13-methyl-3-hydroxy-tetra-decanoyl-ACP in the cytosol. 13-methyl-3-oxo-tetra-decanoyl-ACP:NADP+ oxidoreductase (EC 1.1.1.100), encoded by CP000139_1_1022 or CP000139_1_397.
- H+ + NADPH + 15-methyl-3-oxo-hexa-decanoyl-ACP <-> NADP + 15-methyl-3-hydroxy-hexa-decanoyl-ACP in the cytosol. 15-methyl-3-oxo-hexa-decanoyl-ACP:NADP+ oxidoreductase (EC 1.1.1.100), encoded by CP000139_1_1022 or CP000139_1_397.
- H+ + NADPH + 4-methyl-3-oxo-pentanoyl-ACP <-> NADP + 4-methyl-3-hydroxy-pentanoyl-ACP in the cytosol. 4-methyl-3-oxo-pentanoyl-ACP:NADP+ oxidoreductase (EC 1.1.1.100), encoded by CP000139_1_1022 or CP000139_1_397.
- H+ + NADPH + 6-methyl-3-oxo-heptanoyl-ACP <-> NADP + 6-methyl-3-hydroxy-heptanoyl-ACP in the cytosol. 6-methyl-3-oxo-heptanoyl-ACP:NADP+ oxidoreductase (EC 1.1.1.100), encoded by CP000139_1_1022 or CP000139_1_397.
- H+ + NADPH + 8-methyl-3-oxo-nonanoyl-ACP <-> NADP + 8-methyl-3-hydroxy-nonanoyl-ACP in the cytosol. 8-methyl-3-oxo-nonanoyl-ACP:NADP+ oxidoreductase (EC 1.1.1.100), encoded by CP000139_1_1022 or CP000139_1_397.
- H+ + NADPH + 10-methyl-3-oxo-undecanoyl-ACP <-> NADP + 10-methyl-3-hydroxy-undecanoyl-ACP in the cytosol. 10-methyl-3-oxo-undecanoyl-ACP:NADP+ oxidoreductase (EC 1.1.1.100), encoded by CP000139_1_1022 or CP000139_1_397.
- H+ + NADPH + 12-methyl-3-oxo-tridecanoyl-ACP <-> NADP + 12-methyl-3-hydroxy-tridecanoyl-ACP in the cytosol. 12-methyl-3-oxo-tridecanoyl-ACP:NADP+ oxidoreductase (EC 1.1.1.100), encoded by CP000139_1_1022 or CP000139_1_397.
- H+ + NADPH + 14-methyl-3-oxo-pentadecanoyl-ACP <-> NADP + 14-methyl-3-hydroxy-pentadecanoyl-ACP in the cytosol. 14-methyl-3-oxo-pentadecanoyl-ACP:NADP+ oxidoreductase (EC 1.1.1.100), encoded by CP000139_1_1022 or CP000139_1_397.
- H+ + NADPH + 3-Oxooctodecanoyl-ACP <-> NADP + 3-Hydroxyoctodecanoyl-ACP in the cytosol. 3-Hydroxyoctodecanoyl-ACP:NADP+ oxidoreductase (EC 1.1.1.100), encoded by CP000139_1_1022 or CP000139_1_397.
- R-3-hydroxypalmitoyl-acyl-carrierprotein- <-> H2O + 2-Hexadecenoyl-[acyl-carrier protein] in the cytosol. (3R)-3-Hydroxypalmitoyl-[acyl-carrier protein] hydro-lyase (EC 4.2.1.59), encoded by CP000139_1_102.
- H+ + NADPH + 3-oxo-cis-dodec-5-enoyl-[acyl-carrier protein] <-> NADP + (R)-3-hydroxy-cis-dodec-5-enoyl-[acyl-carrier protein] in the cytosol. 3-oxoacyl-[acyl-carrier-protein] reductase (n-C12:1) (EC 1.1.1.100), encoded by CP000139_1_1022 or CP000139_1_397.
- (R)-3-hydroxy-cis-dodec-5-enoyl-[acyl-carrier protein] -> H2O + trans-3-cis-5-dodecenoyl-[acyl-carrier protein] in the cytosol. 3-hydroxyacyl-[acyl-carrier-protein] dehydratase (n-C12:1) (EC 4.2.1.59), encoded by CP000139_1_102.
- H+ + NADPH + 3-oxo-cis-myristol-7-eoyl-[acyl-carrier protein] <-> NADP + (R)-3-hydroxy-cis-myristol-7-eoyl-[acyl-carrier protein] in the cytosol. 3-oxoacyl-[acyl-carrier-protein] reductase (n-C14:1) (EC 1.1.1.100), encoded by CP000139_1_1022 or CP000139_1_397.
- (R)-3-hydroxy-cis-myristol-7-eoyl-[acyl-carrier protein] -> H2O + trans-3-cis-7-myristoleoyl-[acyl-carrier protein] in the cytosol. 3-hydroxyacyl-[acyl-carrier-protein] dehydratase (n-C14:1) (EC 4.2.1.59), encoded by CP000139_1_102.
- H+ + NADPH + 3-oxo-cis-palm-9-eoyl-[acyl-carrier protein] <-> NADP + (R)-3-hydroxy-cis-palm-9-eoyl-[acyl-carrier protein] in the cytosol. 3-oxoacyl-[acyl-carrier-protein] reductase (n-C16:1) (EC 1.1.1.100), encoded by CP000139_1_1022 or CP000139_1_397.
- (R)-3-hydroxy-cis-palm-9-eoyl-[acyl-carrier protein] -> H2O + trans-3-cis-9-palmitoleoyl-[acyl-carrier protein] in the cytosol. 3-hydroxyacyl-[acyl-carrier-protein] dehydratase (n-C16:1) (EC 4.2.1.59), encoded by CP000139_1_102.
- H+ + NADPH + 3-Oxooctadecanoyl-[acyl-carrier protein] <-> NADP + R-3-Hydroxyoctadecanoyl-acyl-carrierprotein- in the cytosol. 3-oxoacyl-[acyl-carrier-protein] reductase (n-C18:0) (EC 1.1.1.100), encoded by CP000139_1_1022 or CP000139_1_397.
- R-3-Hydroxyoctadecanoyl-acyl-carrierprotein- -> H2O + trans-octadec-2-enoyl-[acyl-carrier protein] in the cytosol. 3-hydroxyacyl-[acyl-carrier-protein] dehydratase (n-C18:0) (EC 4.2.1.59), encoded by CP000139_1_102.
- H+ + NADPH + 3-oxo-cis-vacc-11-enoyl-[acyl-carrier protein] <-> NADP + (R)-3-hydroxy-cis-vacc-11-enoyl-[acyl-carrier protein] in the cytosol. 3-oxoacyl-[acyl-carrier-protein] reductase (n-C18:1) (EC 1.1.1.100), encoded by CP000139_1_1022 or CP000139_1_397.
- (R)-3-hydroxy-cis-vacc-11-enoyl-[acyl-carrier protein] -> H2O + trans-3-cis-11-vacceoyl-[acyl-carrier protein] in the cytosol. 3-hydroxyacyl-[acyl-carrier-protein] dehydratase (n-C18:1) (EC 4.2.1.59), encoded by CP000139_1_102.

Genes: CP000139_1_102, CP000139_1_1513, CP000139_1_2746, CP000139_1_397, CP000139_1_9, CP000139_1_1022